erythritol biosynthesis I in an organism or community that the file does not name
Subsystem of MAG4 (Sahak212/metabolic_models), a genome-scale metabolic model of an organism or community that the file does not name. It holds 4 reactions and 2 genes.

1. Ethanol:NADP+ oxidoreductase (rxn00536_c0), EC 1.1.1.2
   NADP + Ethanol ⇌ H+ + NADPH + Acetaldehyde  (cytosol)
   Genes: contig_2_268460_271009 or contig_3_37497_36343

2. Glycerol:NADP+ oxidoreductase (rxn00765_c0), EC 1.1.1.2
   NADP + Glycerol ⇌ H+ + NADPH + D-Glyceraldehyde  (cytosol)
   Genes: contig_2_268460_271009

3. indole-3-ethanol:NADP+ oxidoreductase (rxn01939_c0), EC 1.1.1.2
   NADP + Tryptophol ⇌ H+ + NADPH + Indoleacetaldehyde  (cytosol)
   Genes: contig_2_268460_271009 or contig_3_37497_36343

4. 6-Hydroxyhexanoate:NADP+ oxidoreductase (rxn03546_c0), EC 1.1.1.2
   NADP + 6-Hydroxyhexanoate ⇌ H+ + NADPH + 6-Oxohexanoate  (cytosol)
   Genes: contig_2_268460_271009 or contig_3_37497_36343